One subsystem of SRR9275264.asm1 (Gibbons-Lab/2021_microbiome_course_data), a genome-scale metabolic model of an organism or community that the file does not name: 13 reactions and 12 genes.
The model file names no subsystems; reactions are grouped by the subsystem or pathway that their identifiers have in BiGG, VMH, KEGG or MetaCyc, so a group may be only a fragment of its pathway.

1. 3-sulfino-alanine transaminase (irreversible), EC 2.6.1.1
   3-Sulfino-L-alanine + 2-Oxoglutarate + H+ <-> 3-Sulfinopyruvate + L-Glutamate  (cytosol)
   Genes: k141_44_5
   MetaNetX MNXR94980

2. Alanyl aminopeptidase (cys-gly), EC 3.4.11.1, 3.4.11.2, 3.4.11.23, 3.4.13.-, 3.4.13.18
   Cys Gly + H2O -> L-Cysteine + Glycine  (cytosol)
   Genes: k141_20_19 or k141_51_64 or k141_51_99
   Rhea 28783, 28784; KEGG R00899; MetaNetX MNXR95828

3. Cysteine Desulfhydrase, EC 4.4.1.1, 4.4.1.28, 4.4.1.8
   L-Cysteine + H2O -> Hydrogen sulfide + Ammonium + Pyruvate  (cytosol)
   Genes: k141_18_49 or k141_37_198 or k141_44_23 or k141_7_46
   Rhea 24931, 24932; KEGG R00782; MetaNetX MNXR96994

4. Cysteine synthase, EC 2.5.1.47, 2.5.1.65
   O-Acetyl-L-serine + Hydrogen sulfide -> Acetate + L-Cysteine + H+  (cytosol)
   Genes: k141_37_199 or k141_46_32
   Rhea 14829, 14830; KEGG R00897; MetaNetX MNXR97007

5. Cysteine desulfurase
   L-Cysteine <-> L-Alanine + Sulfur  (cytosol)
   Genes: k141_51_64
   MetaNetX MNXR138195

6. Cysteine transaminase, EC 2.6.1.1, 2.6.1.3
   2-Oxoglutarate + L-Cysteine -> L-Glutamate + Mercaptopyruvate  (cytosol)
   Genes: k141_44_5 or k141_7_8
   Rhea 17441, 17442; KEGG R00895, R00896; MetaNetX MNXR96990

7. Cysteine synthase, EC 2.5.1.47, 2.5.1.65
   O-Acetyl-L-serine + Hydrogen sulfide -> Acetate + L-Cysteine + H+  (cytosol)
   Genes: k141_37_199
   Rhea 14829, 14830; KEGG R00897; MetaNetX MNXR97007

8. ASPA2
   3-Sulfino-L-alanine + 2-Oxoglutarate + H+ -> 3-Sulfinopyruvate + L-Glutamate  (cytosol)
   Genes: k141_44_5

9. Phosphoadenylyl-sulfate reductase (thioredoxin), EC 1.8.4.8
   3'-Phosphoadenylyl sulfate + Reduced thioredoxin -> 2 H+ + Adenosine 3',5'-bisphosphate + Sulfite + Oxidized thioredoxin  (cytosol)
   Genes: k141_20_56
   KEGG R02021; MetaNetX MNXR102376

10. Serine O-acetyltransferase, EC 2.3.1.30
   Acetyl-CoA + L-Serine <-> O-Acetyl-L-serine + CoA  (cytosol)
   Rhea 24560, 24561; KEGG R00586; MetaNetX MNXR104275

11. Cysteine synthase  Thiosulfate, EC 2.5.1.47, 2.5.1.49, 4.2.99.8
   O-Acetyl-L-serine + Reduced thioredoxin + Thiosulfate -> Acetate + L-Cysteine + H+ + Sulfite + Oxidized thioredoxin  (cytosol)
   Genes: k141_37_199 or k141_46_32
   KEGG R04859; MetaNetX MNXR95636

12. O-acetyl-L-serine sulfhydrylase, EC 2.5.1.47
   O-Acetyl-L-serine + Thiosulfate -> Acetate + S-Sulfo-L-cysteine  (cytosol)
   Genes: k141_37_198 or k141_37_199
   Rhea 30891, 30892; KEGG R03132; MetaNetX MNXR95415

13. S-sulfo-L-cysteine sulfite lyase
   2 Reduced glutathione + S-Sulfo-L-cysteine -> L-Cysteine + Oxidized glutathione + H+ + Sulfite  (cytosol)
   MetaNetX MNXR104299

Subsystem: Cysteine Metabolism